AGORA2 Escherichia coli CB7326: Exchange/demand reaction
Organism: Escherichia coli CB7326
575 reactions and 118 genes.

reaction | equation | compartment | EC | gene rule | PMID
DM_atp_c_: Demand for ATP, Cytosolic | ATP + H2O → ADP + H+ + phosphate | cytosol | - | - | -
dreplication: DNA replication | → DNA replication | cytosol | - | ECCB7326_RS20075 and unknown genes and ECCB7326_RS03460 and ECCB7326_RS25190 and (WP_000126695.1 or ECCB7326_RS27940 or ECCB7326_RS27935 or WP_000290823.1 or ECCB7326_RS32510 or ECCB7326_RS25950) and unknown gene and ECCB7326_RS07345 and ECCB7326_RS23930 and unknown gene and (ECCB7326_RS23935 or WP_000059116.1) and unknown gene and ECCB7326_RS16930 and ECCB7326_RS20145 and unknown genes and (WP_000072067.1 or ECCB7326_RS23920) and (WP_000016225.1 or WP_000918827.1 or WP_000833628.1 or ECCB7326_RS20315) and ECCB7326_RS02655 and (WP_001484824.1 or ECCB7326_RS09650) and ECCB7326_RS24530 and ECCB7326_RS00835 and (ECCB7326_RS16010 or WP_001281251.1) | -
pbiosynthesis: Protein biosynthesis | → Protein biosynthesis | cytosol | - | ECCB7326_RS20830 and ECCB7326_RS21520 and ECCB7326_RS12955 and ECCB7326_RS21540 and ECCB7326_RS21505 and ECCB7326_RS26330 and ECCB7326_RS21455 and ECCB7326_RS05400 and ECCB7326_RS12060 and ECCB7326_RS21125 and ECCB7326_RS23940 and ECCB7326_RS23305 and ECCB7326_RS26685 and ECCB7326_RS21530 and ECCB7326_RS25460 and ECCB7326_RS00005 and ECCB7326_RS00020 and unknown gene and ECCB7326_RS21130 and ECCB7326_RS02965 and ECCB7326_RS22940 and ECCB7326_RS14810 and ECCB7326_RS18285 and ECCB7326_RS12075 and ECCB7326_RS20310 and ECCB7326_RS21525 and ECCB7326_RS21445 and ECCB7326_RS21475 and ECCB7326_RS11650 and ECCB7326_RS25465 and ECCB7326_RS21615 and unknown gene and ECCB7326_RS12050 and (ECCB7326_RS01635 or ECCB7326_RS25195 or ECCB7326_RS06610) and ECCB7326_RS21470 and unknown gene and ECCB7326_RS17915 and ECCB7326_RS21620 and ECCB7326_RS26700 and ECCB7326_RS21560 and ECCB7326_RS16885 and ECCB7326_RS26985 and ECCB7326_RS05220 and ECCB7326_RS21435 and unknown gene and ECCB7326_RS26695 and ECCB7326_RS12045 and ECCB7326_RS21515 and ECCB7326_RS23300 and ECCB7326_RS21485 and ECCB7326_RS21490 and ECCB7326_RS21550 and ECCB7326_RS21545 and (ECCB7326_RS21460 or ECCB7326_RS01630) and ECCB7326_RS22935 and ECCB7326_RS00855 and ECCB7326_RS21495 and ECCB7326_RS21535 and ECCB7326_RS21800 and ECCB7326_RS21500 and ECCB7326_RS12065 and (WP_000004459.1 or ECCB7326_RS21400) and ECCB7326_RS21570 and ECCB7326_RS03470 and ECCB7326_RS07295 and ECCB7326_RS20935 and ECCB7326_RS25470 and ECCB7326_RS21510 and ECCB7326_RS20930 and ECCB7326_RS21450 and ECCB7326_RS17415 and ECCB7326_RS21555 and ECCB7326_RS17900 and ECCB7326_RS21480 and ECCB7326_RS00760 and ECCB7326_RS21565 and ECCB7326_RS12905 | -
rtranscription: RNA transcription | → RNA transcription | cytosol | - | ECCB7326_RS21440 and unknown gene and ECCB7326_RS25475 and unknown gene and (ECCB7326_RS20850 or WP_001031057.1) and ECCB7326_RS25480 and ECCB7326_RS17715 and (ECCB7326_RS23945 or WP_000239733.1) and ECCB7326_RS16480 and unknown gene and ECCB7326_RS20265 and (ECCB7326_RS20320 or WP_000437371.1) and ECCB7326_RS17905 | -
Boundary reactions, cytosol, leaves the system: 4-Hydroxy-benzyl alcohol; 5-deoxyribose; 5-Methylthio-D-ribose; S-Adenosyl-4-methylthio-2-oxobutanoate; glycolaldehyde; Hydroquinone; Sodium; Biotin; 5-Deoxyadenosine; glycine betaine; KDO(2)-lipid IV(A) with laurate; [ThiS protein].
Boundary reactions, cytosol, both ways: 4,5-dihydroxy-2,3-pentanedione; Produced biomass; 5,6-Dimethylbenzimidazole; Sulfur; Thiocarboxy-[ThiS protein].
Boundary reactions, extracellular space, both ways: 1,5-Diaminopentane; 1-hydroxy S-ibuprofen; 1-hydroxy S-ibuprofen-glucuronide; 1-OH-midazolam-glucuronide; 1-OH-midazolam; 2-Dehydro-3-deoxy-D-gluconate; 2-Demethylmenaquinone 8; 2-hydroxy-atorvastatin-acid / ortho-hydroxy-atorvastatin acid; 2-hydroxy-atorvastatin-acyl-glucuronide; 2-hydroxy-atorvastatin-lactone / ortho-hydroxy-atorvastatin lactone; 2-hydroxy-atorvastatin-lactone-glucuronide; 2-hydroxy-S-ibuprofen; 2-hydroxy S-ibuprofen-glucuronide; 2-Oxobutanoate; 2-Hydroxycarbamazepine; 2-Hydroxy Carbamazepine Glucuronide; 2-Hydroxymetronidazole; 2-Hydroxymetronidazole Glucuronide; L-dopa; 3-hydroxy S-ibuprofen; 3-hydroxy S-ibuprofen-glucuronide; 3-methoxy-acetaminophen; 3-Hydroxycarbamazepine; 3-Hydroxy Carbamazepine Glucuronide; 3-Hydroxydesloratadine; 3-Hydroxydesloratadine Glucuronide; 3-Hydroxy N-Desethylamiodarone (3-Hydroxy_MDEA) (M8); 3-Hydroxy N-Desethylamiodarone Glucuronide (3-Hydroxy_MDEA_Glc) (M15); 3-Hydroxymorphinan; 3-Hydroxymorphinan O-Glucuronide; 4-Aminobutanoate; 4-Aminobenzoate; 4-Dehydroxytempol; 4-Dehydroxytempol 1-O-Glucuronide; 4-OH-midazolam-glucuronide; 4-Hydroxydiclofenac; 4-Hydroxydiclofenac Glucuronide; 4-Hydroxybenzyl Ketoprofen; 4-Hydroxybenzyl Ketoprofen Glucuronide; 4-Hydroxy Levamisole (M1); 4-Hydroxy Levamisole Glucuronide; 4-Hydroxymethamphetamine; 4-Hydroxymethamphetamine Glucuronide; 4-Hydroxypropanolol; 4-Hydroxypropranolol Glucuronide; 4-Hydroxytriazolam; 4-Hydroxy Triazolam Glucuronide; 4-Hydroxyvoriconazole; 4-Hydroxyvoriconazole Glucuronide; 4-OH-midazolam; 5-Aminosalicylic Acid (Mesalamine); 5-Fluorouracil; 5-Methyltetrahydrofolate; 5-Hydroxy-Sulfapyridine; 5-Hydroxy-Sulfapyridine-O-Glucuronide; 5-hydroxy-fluvastatin; 5-hydroxy-fluvastatin-glucuronide; 6-beta-OH-gliclazide; 6-beta-OH-gliclazide-glucuronide; 6-hydroxy-fluvastatin; 6-hydroxy-fluvastatin-glucuronide; 7-Aminoclonazepam; 7-beta-OH-gliclazide; 7-beta-OH-gliclazide-glucuronide; 7-Dehydrochenodeoxycholate; 3alpha,12alpha-Dihydroxy-7-oxo-5beta-cholanate; 7-hydroxy-Efavirenz; 7-hydroxy-Efavirenz Glucuronide; 8,14-Dihydroxyefavirenz; 8,14-Dihydroxyefavirenz Glucuronide; 8-hydroxy-Efavirenz; 8-hydroxy-Efavirenz Glucuronide; chenodeoxycholate; L-cysteate(1-); N-Hydroxylated Phenacetin; N-Hydroxylated Phenacetin Glucuronide; R-6-Hydroxywarfarin; R-6-Hydroxywarfarin Glucuronate; R-7-Hydroxywarfarin; R-7-Hydroxy Warfarin Glucuronate; R-8-Hydroxywarfarin; R-8-Hydroxywarfarin Glucuronate; S-4-Hydroxywarfarin; S-4-Hydroxywarfarin Glucuronate; S-6-Hydroxywarfarin; S-6-Hydroxywarfarin Glucuronate; Acetate; N-Acetyl-5-Aminosalicylic Acid; Acetyl 4-Aminobenzoylglycine; Acetyl 4-Aminobenzoylglycine Glucuronide; Acetaldehyde; N-acetyl-D-glucosamine; N-Acetylisoniazid; acetaminophen/ paracetamol; Acetaminophen Glucuronide; Acetaminophen glucuronide; Adenosine; Adenosylcobalamin; 2-Oxoglutarate; D-alanine; L-alanine; L-alanyl-L-aspartate; L-alanyl-L-glutamine; L-alanyl-L-glutamate; L-alanylglycine; L-alanyl-L-histidine; L-alanyl-L-leucine; L-alanyl-L-threonine; Allantoin; 4-Hydroxyalprazolam; 4-Hydroxyalprazolam Glucuronide; Alpha-Hydroxyalprazolam; Alpha-Hydroxyalprazolam Glucuronide; Desmethylalfentanil (AM14); Desmethylalfentanil Glucuronide (AM14 Glucuronide); AM1c (cyclosporine); AM1c-glucuronide (cyclosporine); N-(4-Hydroxyphenyl)Propanamide (AM5); N-(4-Hydroxyphenyl)Propanamide Glucuronide (AM5 Glucuronide); Desmethylnoralfentanil (AM6); Desmethylnoralfentanil Glucuronide (AM6 Glucuronide); Amiodarone; Carboxylamiodarone (M12); Carboxylamiodarone Glucuronide (M19); Amiodarone Glucuronide (M16); 4-Aminobenzoylglycine; 4-Aminobenzoylglycine Glucuronide; Oxidation Product Of M3 M6; Amantadine M6 Glucuronide; 7-Amino Nitrozepam; L-arabinose; Arbutin; L-arginine; L-asparagine; arsenite; arsenate; L-aspartate; atorvastatin-acid; atorvastatin-acyl-glucuronide / G2; atorvastatin-ether-glucuronide -G1; atorvastatin-lactone; atorvastatin-lactone-ether-glucuronide / G3; (Bis-(P-Hydroxyphenyl)-Pyridyl-2-Methane; Bis-(P-Hydroxy-Phenyl)-Pyridyl-2-Methane Glucuronide; BILR 355; BILR M10; BILR M12; BILR M14; BILR M15; BILR M16.
Boundary reactions, extracellular space, both ways: BILR M7; Bosentan; Bosentan Glucuronide; Biotin; butanesulfonate; benzoate; Benzoic Acid Glucuronide; Benzamide; calcium(2+); S-carboxy ibuprofen; S-carboxy ibuprofen glucuronide; Cob(I)alamin; Cob(II)alamin; Carbamazepine; Carbamazepine Glucuronide; Cadmium; CD6168; CD6168 Glucuronide; L-cysteinylglycine; Chloramphenicol; Chloramphenicol 3-Glucuronide; Choline; Cholate; Citrate; Chloride; Celecoxib; Carboxycelecoxib; Carboxycelecoxib Glucuronide; Celecoxib Glucuronide; Clopidogrel Carboxylic Acid; Clopidogrel Acyl-Beta-D-Glucuronide; Carbon dioxide; Co2+; L-Carnitine; cerivastatin-M1; cerivastatin-M23; cytosine; crotonobetaine; Cu2+; cerivastatin-M1-glucuronide; cerivastatin-M23-glucuronide; Cyanate; Cytidine; Clonazepam; Deaminated Amiodarone (M5); Deaminated Amiodarone Glucuronide (M14); 2-deoxyadenosine; Diclofenac; Diclofenac Acyl Glucuronide; deoxycholic acid; Deoxycytidine; Di-N-Desethylamiodarone (DDEA); Di-N-Desethylamiodarone Glucuronide Conjugate (DDEA_Glc); Desmethylastemizole; Desmethylastemozole Glucuronide; Gemcitabine; 2,2-Difluorodeoxyuridine; glycochenodeoxycholate; Deoxyguanosine; 2,3-dihydroxicinnamic acid; 3-(2,3-Dihydroxyphenyl)propanoate; Digoxin; Digoxin 16-Glucuronide; Deoxyinosine; Deleobuvir; Deleobuvir Glucuronide; Dimethylamine; Dimethyl sulfide; Dimethyl sulfoxide; 5-O-Desmethyl Donepezil; 6-O-Desmethyldonepezil; Donepezil Metabolite M11; Donepezil Metabolite M12; Donepezil Metabolite M13; Donepezil Metabolite M14; Donepezil Metabolite M9; Etravarine Dihydroxylated (M4, M5, M6); Etravarine Dihydroxylated Glucuronide; Dihydroxyvoriconazole; Dihydroxyvoriconazole Glucuronide; Dopamine; 2-deoxy-D-ribose; Deoxyuridine; Dextrorphan; Dextrorphan O-Glucuronide; Efavirenz; Efavirenz Glucuronide; Eltrombopag; Eltrombopag Glucuronide (M2); Eltrombopag M3 (Glucuronide Conjugate); Eltrombopag M4 (Glucuronide Conjugate); Estradiol c; 17beta-estradiol 3-glucosiduronic acid; Estriol c; 16-Glucuronide-estriol; Estrone cytosol; estrone 3-glucosiduronic acid; Ethanolamine; ethanesulfonate; Ethanol; Ezetimibe; Ezetimibe Glucuronide; formaldehyde; 5-Fluorocytosine; Fe2+; Fe3+; Ferrichrome; Folate; Formate; D-Fructose; D-Fructuronate; L-Fucose 1-phosphate; Fumarate; fluvastatin; fluvstatin-glucuronide; des-isopropyl-dihydro-fluvastatin-tetranor; des-isopropyl-dihydro-fluvastatin-tetranor-glucuronide; D-Glucose 6-phosphate; D-Galactose; D-Galactarate; D-Galactonate; galactitol; D-Galacturonate; D-Glucosamine; gamma-butyrobetaine; glycocholate; glucuronide-conjugate of 3-methoxy-acetaminophen; D-glucose; D-gluconate; D-glucarate(2-); D-glucuronate; L-glutamine; Galantamine; Galantamine Glucuronide; L-glutamate; Glycine; Glycyl-L-asparagine; Glycyl-L-aspartate; glycine betaine; Glycerol; Glycerol 3-phosphate; Gly-Cys; Glycyl-L-glutamine; Glycyl-L-glutamate; Glycylleucine; Glycyl-L-methionine; Glycylphenylalanine; Glycylproline; Glycyl-L-tyrosine; Gemfibrozil.
Boundary reactions, extracellular space, both ways: Gemfibrozil 1-O-Beta-Glucuronide; Gemfibrozil M1 (4-Ring Hydroxylated Metabolite); Gemfibrozil M2 (Benzyl Alcohol Metabolite); Gemfibrozil M3 (Benzoic Acid Metabolite); M3 Glucuronide; M2 Glucuronide; M1 Glucuronide; Guanosine; glucuronide-thiomethyl-acetaminophen conjugate; proton; Hydrogen; Water; Hexadecanoate (n-C16:0); hexanesulfonate; Hg2+; L-histidine; Hesperetin; Hesperetin 3,7-Diglucuronide; Hesperetin 3-O-Glucuronide (Aglycone Of Hesperidin); Hesperetin 3-O-Sulfate; Hesperetin 3-O-Glucuronide 7-Sulfate; Hesperetin 7-O-Glucuronide (Aglycone Of Hesperidin); Hesperetin 7-O-Sulfate; Hesperetin 7-O-Glucuronide 3-Sulfate; Hypoxanthine; ibuprofen-S; ibuprofen acyl glucuronide; L-Idonate; L-isoleucine; Indomethacin; Indomethacin Glucuronide; indole-3-acetate; Indole; Inosine; Indinavir; Indanyl Glucuronide M1; Isethionic acid; Isoniazid; Isosorbide 5-Mononitrate; Isosorbide 5-Mononitrate 2-Beta-D-Glucuronide; potassium; Ketoprofen (2-(3-Benzoylphenyl)Propionic Acid); Ketoprofen Glucuronide; D-lactate; L-lactate; Lactulose; Lactose; L-leucine; Losartan-E3174/ losartan-M6; Losartan; Losartan-N1-glucuronide; Losartan-M4 (glucuronide derivative); Losartan-N2-glucuronide / Losartan-M7; L-lysine; L-malate; Maltose; Maltohexaose; maltotriose; D-Mannose; D-Mannose 6-phosphate; mannotriose (beta-1,4); Midazolam; Midazolam Glucuronide; Midazolam-Glucuronide; Melibiose; methanol; D-Methionine; L-methionine; L-methionyl-L-alanine; L-methionine-R-sulfoxide; L-Methionine Sulfoxide; magnesium; Misonidazole; Misonidazole Glucuronide; Mn2+; D-Mannitol; 3-(n-Morpholino)Propanesulfonic Acid; Menaquinone 7; Menaquinone 8; Morphine; Morphine 3-Glucuronide; Morphine 6-Glucuronide; methanesulfonate; Metronidazole; Metronidazole Beta-D-Glucuronide; Sodium; Nicotinate; Nicotinamide; Nitrosochloramphenicol; Ammonium; NMN; Nitrite; Nitrate; Nisoldipine (M5); Nisoldipine (M5) Glucuronide; Norverapamil; Norverapamil Glucuronide; Nitrazepam, Benzalin, Neozepam; O2; octadecanoate (n-C18:0); O-Desmethylepigalantamine; O-Desmethylepigalantamine Glucuronide; O-Desmethylgalantamine; O-Desmethylgalantamine Glucuronide; Etravarine Monohydroxylated (M1, M2, M3); Etravarine Monohydroxylated Glucuronide (M7); P-Hydroxyphenobarbital; Phenobarbital O-Glucuronide; Ornithine; oxalate(2-); phenylacetate; Lead; p-Cresol; L-phenylalanine; Protoheme; p-hydroxyphenylpropionic acid; 3-(3-Hydroxyphenyl)Propionate Glucuronide; Phenacetin Glucuronide; hydrogenphosphate; Pimelate; (R)-Pantothenate; Propionate; Diphosphate; Phenylpropanoate; L-proline; Probenecid; Probenecid Acyl Beta-D-Glucuronide; Prontosil; Prontosil Glucuronide; Propranolol; Propranolol Glucuronide; Paroxetine Mi; Paroxetine Mii; Paroxetine Mii Glucuronide; Paroxetine Mi Glucuronide; Putrescine; pitavastatin; pitavastatin-glucuronide; pravastatin; pravastatin glucuronide; Pyridoxamine; Pyridoxal; Pyridoxine; R406; Lactam N-Glucuronide Of R406; R529; Glucuronide R529; R788 (Fostamatinib); Regorafenib; regorafenib-N-ß-glucuronide.
Boundary reactions, extracellular space, both ways: Repaglinide; Repaglinide Acyl-Beta-D-Glucuronide; D-ribose; Riboflavin; SKF 104557 (N-Despropyl Ropinirole); SKF 104557 Carbamyl Glucuronide; SKF 96990; SKF 96990 Glucuronide; Hydroxy Ropinirole; SKF 89124 Glucuronide; rosuvastatin; rosuvastatin-glucuronide; Salicin; Sb-611855 (Intermediate Of M3); Sb_Y (Intermediate Of M4); D-glucitol; SCH 488128; SCH 57871; SCH 57871 Glucuronide; selenate; selenite; D-serine; L-serine; Nw 1689 (N-Dealkylated Safinamide); Nw 1689 Acyl Glucuronide; Sulfathiazole; Sulfathiazole Glucuronide; Siroheme; simvastatin-acyl-glucuronide; 2-Sulfamoylacetylphenol; 2-Sulfamoylacetylphenol Glucuronide; simvastatin dihydroxy acid form; SN-38; SN38 glucuronide; sulfate; Spermidine; Sulfinpyrazone; Sulfinpyrazone Glucuronide; Sulfinpyrazone Sulfone; Sulfinpyrazone Sulfone Glucuronide; Sitagliptin; Sitagliptin M3 (Ether Glucuronide Conjugate Of A Hydroxylated Derivative); Sitagliptin M4 (N-Carbomyl Glucuronide Conjugate); Succinate; Sucrose; sulfoacetate; D-Tagaturonate; N-(2-Methyl-3-Chlorophenyl)-Anthranilic Acid; Taurine; taurocholate; taurochenodeoxycholate; Taurodeoxycholic acid; Troglitazone; Troglitazone Glucuronide; 5,6,7,8-Tetrahydrofolate; Thiamin; L-threonine; thiomethyl-sulphoxide-conjugate-acetaminophen; Thymidine; Tolfenamic Acid; Tolfenamic Acid 1A; Tolfenamic Acid 1B; Tolfenamic Acid 1X; Tolfenamic Acid 2; Tolfenamic Acid 2A; Tolfenamic Acid 3; Tolfenamic Acid 4; N-(2-Hydroxymethyl-3-Chlorophenyl)-Anthranilic Acid; N-(2-Hydroxymethyl-3-Chloro-4-Hydroxyphenyl)-Anthranilic Acid; N-(2-Formyl-3-Chlorophenyl) Anthranilic Acid; N-(2-Methyl-3- Chloro-4-Hydroxyphenyl)-Anthranilic Acid; Tolfenamic Acid M4A; N-(2-Methyl-3-Chloro-5-Hydroxyphenyl)-Anthranilic Acid; Tolfenamic Acid M5A; Tolfenamic Acid M5B; N-(2-Carboxy-3-Chlorophenyl)-Anthranilic Acid; N-(2-Methyl-3-Chloro-4-Metoxyphenyl)-Anthranilic Acid; Telmisartan; Telmisartan Glucuronide; trimethylamine; thiomethyl-conjugate-acetaminophen; Trimethylamine N-oxide; Tolcapone; Tolcapone N-Acetyl Amino Metabolite; Tolcapone N-Acetyl Amino Glucuronide; Tolcapone Amine Derivative; Tolcapone Amine Glucuronide; Tolcapone 3-Beta-D-Glucuronide; Tempol 1-O-Glucuronide And 4-O-Glucoside; Tempol 4-O-Glucoside; Tempol 4-O-Glucuronide; Tempol Hydroxylamine; Trehalose; L-tryptophan; thiomethyl-sulphoxide-acetaminophen-glucuronide; thiosulfate(2-); tetradecanoate (n-C14:0); L-tyrosine; uracil; Uridine; L-valine; Xanthine; aldehydo-D-xylose; Zinc.